Riboflavin metabolism in Companilactobacillus paralimentarius DSM 13238 = JCM 10415
Subsystem of Lactobacillus paralimentarius DSM 13238 = JCM 10415 (Tjmoutinho/Lactobacillus), a genome-scale metabolic model of Companilactobacillus paralimentarius DSM 13238 = JCM 10415. It holds 8 reactions and 7 genes.
The model file names no subsystems; reactions are grouped by the subsystem or pathway that their identifiers have in BiGG, VMH, KEGG or MetaCyc, so a group may be only a fragment of its pathway.

1. D-ribulose 5-phosphate formate-lyase (L-3,4-dihydroxybutan-2-one 4-phosphate-forming) (rxn05040_c), EC 4.1.99.12
   D-Ribulose5-phosphate => Formate + H+ + 3-4-dihydroxy-2-butanone4-phosphate  (cytosol)
   Genes: 1122151_._5_._peg_._1399 and 1122151_._5_._peg_._1399

2. 5-amino-6-(D-ribitylamino)uracil butanedionetransferase (rxn03080_c), EC 2.5.1.78
   4--1-D-Ribitylamino-5-aminouracil + 3-4-dihydroxy-2-butanone4-phosphate <=> 2 H2O + Phosphate + H+ + 6-7-Dimethyl-8--1-D-ribityllumazine  (cytosol)
   Genes: 1122151_._5_._peg_._1398

3. 6,7-Dimethyl-8-(1-D-ribityl)lumazine:6,7-dimethyl-8-(1-D-ribityl)lumazine 2,3-butanediyltransferase (rxn00048_c), EC 2.5.1.9
   H+ + 2 6-7-Dimethyl-8--1-D-ribityllumazine => Riboflavin + 4--1-D-Ribitylamino-5-aminouracil  (cytosol)
   Genes: 1122151_._5_._peg_._1400

4. ATP:riboflavin 5'-phosphotransferase (rxn00392_c), EC 2.7.1.26
   ATP + Riboflavin <=> ADP + FMN + H+  (cytosol)
   Genes: 1122151_._5_._peg_._308 and 1122151_._5_._peg_._308

5. ATP:FMN adenylyltransferase (rxn00122_c), EC 2.7.7.2
   ATP + FMN => PPi + FAD  (cytosol)
   Genes: 1122151_._5_._peg_._308 and 1122151_._5_._peg_._308

6. GTP 7,8-8,9-dihydrolase (diphosphate-forming) (rxn00300_c), EC 3.5.4.25
   3 H2O + GTP => PPi + Formate + 3 H+ + 2,5-Diamino-6-(5'-phosphoribosylamino)-4-pyrimidineone  (cytosol)
   Genes: 1122151_._5_._peg_._1399

7. 2,5-Diamino-6-hydroxy-4-(5-phosphoribosylamino)-pyrimidine 2-aminohydrolase (rxn02475_c), EC 3.5.4.26
   H2O + H+ + 2,5-Diamino-6-(5'-phosphoribosylamino)-4-pyrimidineone => NH3 + 5-Amino-6--5-phosphoribosylaminouracil  (cytosol)
   Genes: (1122151_._5_._peg_._1401 and 1122151_._5_._peg_._1401) or (1122151_._5_._peg_._1196 or 1122151_._5_._peg_._590)

8. 5-amino-6-(5-phosphoribitylamino)uracil:NADP+ 1'-oxidoreductase (rxn02474_c), EC 1.1.1.193
   NADP + 5-Amino-6--5-phosphoribitylaminouracil <=> NADPH + H+ + 5-Amino-6--5-phosphoribosylaminouracil  (cytosol)
   Genes: 1122151_._5_._peg_._1401 or 1122151_._5_._peg_._1401